Path2Models BMID000000140767: Stilbenoid, diarylheptanoid and gingerol biosynthesis
Organism: Methylobacterium radiotolerans (strain ATCC 27329 / DSM 1819 / JCM 2831)
1 reaction and 1 gene.
The model assigns no subsystems; reactions are grouped by the KEGG pathway of their KEGG reaction, so a group may be only a fragment of its pathway. Arrows are two-way because the pipeline did not curate directions.

- piceatannol <=> trans-resveratrol in the intracellular. R04257 (EC 1.14.-.-), encoded by MRAD2831_RS51225.